Cardiolipin Biosynthesis CL(16:0/20:4(5Z,8Z,11Z,14Z)/14:0/18:1(9Z)) (SMP0207382)

Organism: Homo sapiens
Category: Metabolite Pathway / Metabolic

Reactions among these elements:
1. Dihydroxyacetone phosphate + NADH => Glycerol 3-phosphate + NAD; catalysed by Glycerol-3-phosphate dehydrogenase [NAD(+)], cytoplasmic (GPD1)
2. LysoPA(16:0/0:0) + Arachidonyl-CoA => PA(16:0/20:4(5Z,8Z,11Z,14Z)) + Coenzyme A; catalysed by 1-Acyl-sn-glycerol-3-phosphate acyltransferase epsilon (AGPAT5)
3. Cytidine triphosphate + PA(16:0/20:4(5Z,8Z,11Z,14Z)) => Pyrophosphate + CDP-DG(16:0/20:4(5Z,8Z,11Z,14Z)); catalysed by Phosphatidate cytidylyltransferase 2 (CDS2)
4. CDP-DG(16:0/20:4(5Z,8Z,11Z,14Z)) + Glycerol 3-phosphate => PGP(16:0/20:4(5Z,8Z,11Z,14Z)) + Cytidine monophosphate; catalysed by CDP-diacylglycerol--glycerol-3-phosphate 3-phosphatidyltransferase, mitochondrial (PGS1)

Proteins:
Glycerol-3-phosphate dehydrogenase [NAD(+)], cytoplasmic (GPD1, P21695); 1-Acyl-sn-glycerol-3-phosphate acyltransferase epsilon (AGPAT5, Q9NUQ2); Phosphatidate cytidylyltransferase 2 (CDS2, O95674); CDP-diacylglycerol--glycerol-3-phosphate 3-phosphatidyltransferase, mitochondrial (PGS1, Q32NB8); Phosphatidylglycerophosphatase and protein-tyrosine phosphatase 1 (PTPMT1, Q8WUK0); Cardiolipin synthase (CRLS1, Q9UJA2); Glycerol-3-phosphate acyltransferase

Genes in the diagram:
GPAM

Metabolites:
Arachidonyl-CoA; CDP-DG(14:0/18:1(9Z)); CDP-DG(16:0/20:4(5Z,8Z,11Z,14Z)); Coenzyme A; Cytidine monophosphate; Cytidine triphosphate; Dihydroxyacetone phosphate; Glycerol 3-phosphate; Hydrogen Ion; LysoPA(16:0/0:0); NAD; NADH; PA(16:0/20:4(5Z,8Z,11Z,14Z)); PG(16:0/16:0); PGP(16:0/20:4(5Z,8Z,11Z,14Z)); Phosphate; Pyrophosphate; Water

Summary:
Cardiolipin (CL) is an important component of the inner mitochondrial membrane where it constitutes about 20% of the total lipid composition. It is essential for the optimal function of numerous enzymes that are involved in mitochondrial energy metabolism (Wikipedia). Cardiolipin biosynthesis occurs mainly in the mitochondria, but there also exists an alternative synthesis route for CDP-diacylglycerol that takes place in the endoplasmic reticulum. This second route may supplement this pathway. All membrane-localized enzymes are coloured dark green in the image. First, dihydroxyacetone phosphate (or glycerone phosphate) from glycolysis is used by the cytosolic enzyme glycerol-3-phosphate dehydrogenase [NAD(+)] to synthesize sn-glycerol 3-phosphate. Second, the mitochondrial outer membrane enzyme glycerol-3-phosphate acyltransferase esterifies an acyl-group to the sn-1 position of sn-glycerol 3-phosphate to form 1-acyl-sn-glycerol 3-phosphate (lysophosphatidic acid or LPA). Third, the enzyme 1-acyl-sn-glycerol-3-phosphate acyltransferase converts LPA into phosphatidic acid (PA or 1,2-diacyl-sn-glycerol 3-phosphate) by esterifying an acyl-group to the sn-2 position of the glycerol backbone. PA is then transferred to the inner mitochondrial membrane to continue cardiolipin synthesis. Fourth, magnesium-dependent phosphatidate cytidylyltransferase catalyzes the conversion of PA into CDP-diacylglycerol. Fifth, CDP-diacylglycerol--glycerol-3-phosphate 3-phosphatidyltransferase synthesizes phosphatidylglycerophosphate (PGP). Sixth, phosphatidylglycerophosphatase and protein-tyrosine phosphatase dephosphorylates PGP to form phosphatidylglycerol (PG). Last, cardiolipin synthase catalyzes the synthesis of cardiolipin by transferring a phosphatidyl group from a second CDP-diacylglycerol to PG. It requires a divalent metal cation cofactor.

References:
PMID 16678169, PMID 21173190, PMID 22409430, PMID 16460752, PMID 24549054, PMID 7772607, PMID 14702039, PMID 17974005